One subsystem of EMBL GEMs Eubacterium rectale ATCC 33656, a genome-scale metabolic model of Eubacterium rectale ATCC 33656: 15 reactions and 11 genes.
The model file names no subsystems; reactions are grouped by the subsystem or pathway that their identifiers have in BiGG, VMH, KEGG or MetaCyc, so a group may be only a fragment of its pathway.

1. Acetolactate synthase, EC 2.2.1.6
   H+ + 2 Pyruvate => (S)-2-Acetolactate + CO2  (cytosol)
   Genes: ilvB [WP_012742717_1] or (ilvB [WP_012742109_1] and WP_012742110.1)

2. Ketol-acid reductoisomerase (2,3-dihydroxy-3-methylbutanoate), EC 1.1.1.86
   (R)-2,3-Dihydroxy-3-methylbutanoate + NADP+ <=> (S)-2-Acetolactate + H+ + NADPH  (cytosol)
   Genes: ilvC [WP_012742838_1]

3. Dihydroxy-acid dehydratase (2,3-dihydroxy-3-methylbutanoate), EC 4.2.1.9
   (R)-2,3-Dihydroxy-3-methylbutanoate => 3-Methyl-2-oxobutanoate + H2O  (cytosol)
   Genes: ilvD [WP_012742718_1]

4. 2-isopropylmalate synthase, EC 2.3.3.13
   3-Methyl-2-oxobutanoate + Acetyl-CoA + H2O => 3-Carboxy-3-hydroxy-4-methylpentanoate + CoA + H+  (cytosol)
   Genes: MIO91_RS10750 [WP_012743160_1]

5. 2-isopropylmalate hydratase, EC 4.2.1.33
   2-Isopropylmaleate + H2O <=> 3-Carboxy-3-hydroxy-4-methylpentanoate  (cytosol)
   Genes: leuD [WP_012742833_1] and leuC [WP_012742834_1]

6. Valine transaminase, EC 2.6.1.6
   2-Oxoglutarate + L-Valine <=> 3-Methyl-2-oxobutanoate + L-Glutamate  (cytosol)
   Genes: MIO91_RS10975 [WP_015517407_1]

7. Isoleucine transaminase, EC 2.6.1.42
   2-Oxoglutarate + L-Isoleucine <=> (S)-3-Methyl-2-oxopentanoate + L-Glutamate  (cytosol)
   Genes: MIO91_RS10975 [WP_015517407_1]

8. Leucine transaminase, EC 2.6.1.67
   2-Oxoglutarate + L-Leucine <=> 4-Methyl-2-oxopentanoate + L-Glutamate  (cytosol)
   Genes: MIO91_RS10975 [WP_015517407_1]

9. 3-isopropylmalate dehydrogenase, EC 1.1.1.85
   3-Carboxy-2-hydroxy-4-methylpentanoate + NAD+ => 3-Carboxy-4-methyl-2-oxopentanoate + H+ + NADH  (cytosol)
   Genes: leuB [WP_012742719_1]

10. 2-Oxo-4-methyl-3-carboxypentanoate decarboxylation, EC 1.1.1.85
   3-Carboxy-4-methyl-2-oxopentanoate + H+ => 4-Methyl-2-oxopentanoate + CO2  (cytosol)
   Genes: leuB [WP_012742719_1] (can also be spontaneous)

11. 3-isopropylmalate dehydratase, EC 4.2.1.33
   3-Carboxy-2-hydroxy-4-methylpentanoate <=> 2-Isopropylmaleate + H2O  (cytosol)
   Genes: leuD [WP_012742833_1] and leuC [WP_012742834_1]

12. L-threonine deaminase, EC 4.3.1.19
   L-Threonine => 2-Oxobutanoate + Ammonium  (cytosol)
   Genes: ilvA [WP_015568683_1]

13. 2-aceto-2-hydroxybutanoate synthase, EC 2.2.1.6
   2-Oxobutanoate + H+ + Pyruvate => (S)-2-Aceto-2-hydroxybutanoate + CO2  (cytosol)
   Genes: (ilvB [WP_012742109_1] and WP_012742110.1) or (ilvB [WP_012742717_1] and ilvN [WP_012742839_1])

14. Ketol-acid reductoisomerase (2-Acetolactate), EC 1.1.1.86
   (S)-2-Aceto-2-hydroxybutanoate + H+ + NADPH <=> (R)-2,3-Dihydroxy-3-methylpentanoate + NADP+  (cytosol)
   Genes: ilvC [WP_012742838_1]

15. Dihydroxy-acid dehydratase (2,3-dihydroxy-3-methylpentanoate), EC 4.2.1.9
   (R)-2,3-Dihydroxy-3-methylpentanoate => (S)-3-Methyl-2-oxopentanoate + H2O  (cytosol)
   Genes: ilvD [WP_012742718_1]

Genes: ilvB, WP_012742110.1, ilvN, ilvD, MIO91_RS10975, leuB, leuD, leuC, MIO91_RS10750, ilvC, ilvA

Subsystem: Valine, leucine, and isoleucine metabolism